# Amino sugar and nucleotide sugar metabolism - Salmonella enterica subsp. enterica serovar Enteritidis OLF-SE1-1019-1
KEGG pathway senl00520
Organism: Salmonella enterica subsp. enterica serovar Enteritidis OLF-SE1-1019-1 (Prokaryotes > Bacteria > Enterobacteria > Salmonella)
Genes are placed on KEGG's reference pathway by orthology. The organism may not use every step.
Class: Metabolism > Glycan biosynthesis and metabolism

## UDP-MurNAc biosynthesis, Fru-6P => UDP-MurNAc (module M00995, complete in this genome)
1) D-Fructose 6-phosphate => D-Glucosamine 6-phosphate. L-Glutamine + D-Fructose 6-phosphate <=> L-Glutamate + D-Glucosamine 6-phosphate (R00768, EC 2.6.1.16). Catalysed by glutamine---fructose-6-phosphate transaminase (isomerizing): IY59_19405.
2) D-Glucosamine 6-phosphate <=> alpha-D-Glucosamine 1-phosphate. alpha-D-Glucosamine 1-phosphate <=> D-Glucosamine 6-phosphate (R02060, EC 5.4.2.10). Catalysed by phosphoglucosamine mutase: glmM (IY59_16530).
3) alpha-D-Glucosamine 1-phosphate => N-Acetyl-alpha-D-glucosamine 1-phosphate. Acetyl-CoA + alpha-D-Glucosamine 1-phosphate <=> CoA + N-Acetyl-alpha-D-glucosamine 1-phosphate (R05332, EC 2.3.1.157). Catalysed by bifunctional UDP-N-acetylglucosamine pyrophosphorylase / glucosamine-1-phosphate N-acetyltransferase: glmU (IY59_19410).
4) N-Acetyl-alpha-D-glucosamine 1-phosphate => UDP-N-acetyl-alpha-D-glucosamine. UTP + N-Acetyl-alpha-D-glucosamine 1-phosphate <=> Diphosphate + UDP-N-acetyl-alpha-D-glucosamine (R00416, EC 2.7.7.23). Catalysed by bifunctional UDP-N-acetylglucosamine pyrophosphorylase / glucosamine-1-phosphate N-acetyltransferase: glmU.
5) UDP-N-acetyl-alpha-D-glucosamine => UDP-N-acetyl-3-(1-carboxyvinyl)-D-glucosamine. Phosphoenolpyruvate + UDP-N-acetyl-alpha-D-glucosamine <=> UDP-N-acetyl-3-(1-carboxyvinyl)-D-glucosamine + Orthophosphate (R00660, EC 2.5.1.7). Catalysed by UDP-N-acetylglucosamine 1-carboxyvinyltransferase: IY59_16600.
6) UDP-N-acetyl-3-(1-carboxyvinyl)-D-glucosamine => UDP-N-acetylmuramate. UDP-N-acetylmuramate + NAD+ <=> UDP-N-acetyl-3-(1-carboxyvinyl)-D-glucosamine + NADH + H+ (R03191, EC 1.3.1.98). Catalysed by UDP-N-acetylmuramate dehydrogenase: IY59_20810. Alternatively: UDP-N-acetylmuramate + NADP+ <=> UDP-N-acetyl-3-(1-carboxyvinyl)-D-glucosamine + NADPH + H+ (R03192, EC 1.3.1.98). Catalysed by UDP-N-acetylmuramate dehydrogenase: IY59_20810.

## UDP-Glc biosynthesis, Glc => UDP-Glc (module M00549, complete in this genome)
1) alpha-D-Glucose => alpha-D-Glucose 6-phosphate. ATP + alpha-D-Glucose <=> ADP + alpha-D-Glucose 6-phosphate (R01786, EC 2.7.1.2). Catalysed by glucokinase: glk (IY59_12425).
2) alpha-D-Glucose 6-phosphate <=> D-Glucose 1-phosphate. D-Glucose 1-phosphate <=> alpha-D-Glucose 6-phosphate (R00959, EC 5.4.2.2). Catalysed by phosphoglucomutase: IY59_03460.
3) D-Glucose 1-phosphate <=> UDP-glucose. UTP + D-Glucose 1-phosphate <=> Diphosphate + UDP-glucose (R00289, EC 2.7.7.9). Catalysed by UTP--glucose-1-phosphate uridylyltransferase: IY59_06775, IY59_10880.

## GDP-Man biosynthesis, Fru-6P => GDP-Man (module M01000, complete in this genome)
1) D-Fructose 6-phosphate <=> D-Mannose 6-phosphate. D-Mannose 6-phosphate <=> D-Fructose 6-phosphate (R00772, EC 5.3.1.8). Catalysed by mannose-6-phosphate isomerase: IY59_08380.
2) D-Mannose 6-phosphate <=> D-Mannose 1-phosphate (R01818, EC 5.4.2.8). Catalysed by phosphomannomutase: IY59_10800, IY59_10910.
3) D-Mannose 1-phosphate <=> GDP-mannose. GTP + D-Mannose 1-phosphate <=> Diphosphate + GDP-mannose (R00885, EC 2.7.7.13). Catalysed by mannose-1-phosphate guanylyltransferase: IY59_10805, cpsB (IY59_10915).

## UDP-Gal biosynthesis, Gal => UDP-Gal (module M00554, complete in this genome)
1) alpha-D-Galactose => alpha-D-Galactose 1-phosphate. ATP + alpha-D-Galactose <=> ADP + alpha-D-Galactose 1-phosphate (R01092, EC 2.7.1.6). Catalysed by galactokinase: IY59_03795.
2) alpha-D-Galactose 1-phosphate <=> UDP-alpha-D-galactose. UDP-glucose + alpha-D-Galactose 1-phosphate <=> D-Glucose 1-phosphate + UDP-alpha-D-galactose (R00955, EC 2.7.7.12). Catalysed by UDPglucose--hexose-1-phosphate uridylyltransferase: IY59_03800.

## Further reactions
  1,6-Anhydro-N-acetyl-beta-muramate => N-Acetylmuramic acid 6-phosphate. ATP + 1,6-Anhydro-N-acetyl-beta-muramate + H2O <=> ADP + N-Acetylmuramic acid 6-phosphate (R12755, EC 2.7.1.170). Catalysed by anhydro-N-acetylmuramic acid kinase: anmK (IY59_08485).
  UDP-glucose => UDP-glucuronate. UDP-glucose + H2O + 2 NAD+ <=> UDP-glucuronate + 2 NADH + 2 H+ (R00286, EC 1.1.1.22). Catalysed by UDPglucose 6-dehydrogenase: IY59_10785.
  N-Acetyl-D-glucosamine => N-Acetyl-D-glucosamine 6-phosphate. ATP + N-Acetyl-D-glucosamine <=> ADP + N-Acetyl-D-glucosamine 6-phosphate (R01201, EC 2.7.1.59). Catalysed by N-acetylglucosamine kinase: IY59_09730.
  UDP-glucose <=> UDP-alpha-D-galactose (R00291, EC 5.1.3.2). Catalysed by UDP-glucose 4-epimerase: IY59_03805.
  D-Glucosamine 6-phosphate => D-Fructose 6-phosphate. D-Glucosamine 6-phosphate + H2O <=> D-Fructose 6-phosphate + Ammonia (R00765, EC 3.5.99.6). Catalysed by glucosamine-6-phosphate deaminase: nagB (IY59_03390).
  UDP-N-acetyl-alpha-D-glucosamine <=> UDP-N-acetyl-D-mannosamine (R00420, EC 5.1.3.14). Catalysed by UDP-N-acetylglucosamine 2-epimerase (non-hydrolysing): IY59_19695.
  N-Acetyl-D-mannosamine => N-Acetyl-D-mannosamine 6-phosphate. ATP + N-Acetyl-D-mannosamine <=> ADP + N-Acetyl-D-mannosamine 6-phosphate (R02705, EC 2.7.1.60). Catalysed by N-acylmannosamine kinase: IY59_16760.
  N-Acetyl-D-mannosamine 6-phosphate <=> N-Acetyl-D-glucosamine 6-phosphate. N-Acetyl-D-glucosamine 6-phosphate <=> N-Acetyl-D-mannosamine 6-phosphate (R02087, EC 5.1.3.9). Catalysed by N-acylglucosamine-6-phosphate 2-epimerase: IY59_05210, IY59_16765.
  N-Acetyl-D-glucosamine 6-phosphate => D-Glucosamine 6-phosphate. N-Acetyl-D-glucosamine 6-phosphate + H2O <=> D-Glucosamine 6-phosphate + Acetate (R02059, EC 3.5.1.25). Catalysed by N-acetylglucosamine-6-phosphate deacetylase: nagA (IY59_03385).
  N-Acetyl-D-glucosamine => N-Acetyl-D-glucosamine 6-phosphate. Protein N(pi)-phospho-L-histidine + N-Acetyl-D-glucosamine <=> Protein histidine + N-Acetyl-D-glucosamine 6-phosphate (R05199, EC 2.7.1.193). Catalysed by sugar PTS system EIIA component: IY59_12585; N-acetylglucosamine PTS system EIICBA or EIICB component: IY59_03395.
  Chitobiose => N-Acetyl-D-glucosamine. Chitobiose + H2O <=> 2 N-Acetyl-D-glucosamine (R00022, EC 3.2.1.52). Catalysed by beta-N-acetylhexosaminidase: IY59_09785.
  N-Acetylmuramic acid 6-phosphate <=> N-Acetyl-D-glucosamine 6-phosphate. (R)-Lactate + N-Acetyl-D-glucosamine 6-phosphate <=> N-Acetylmuramic acid 6-phosphate + H2O (R08555, EC 4.2.1.126). Catalysed by N-acetylmuramic acid 6-phosphate etherase: murQ (IY59_13275).
  N-Acetylmuramate => N-Acetylmuramic acid 6-phosphate. N-Acetylmuramate + Protein N(pi)-phospho-L-histidine <=> N-Acetylmuramic acid 6-phosphate + Protein histidine (R08559, EC 2.7.1.192). Catalysed by sugar PTS system EIIA component: IY59_12585.
  alpha-D-Glucose 6-phosphate <=> beta-D-Fructose 6-phosphate (R02740, EC 5.3.1.9). Catalysed by glucose-6-phosphate isomerase: pgi (IY59_21145).
  alpha-D-Glucose 6-phosphate <=> D-Fructose 6-phosphate (R13199, EC 5.3.1.9). Catalysed by glucose-6-phosphate isomerase: pgi.
  D-Glucose 1-phosphate <=> ADP-glucose. ATP + D-Glucose 1-phosphate <=> Diphosphate + ADP-glucose (R00948, EC 2.7.7.27). Catalysed by glucose-1-phosphate adenylyltransferase: glgC (IY59_17770).
  D-Glucose 1-phosphate <=> CDP-glucose. CTP + D-Glucose 1-phosphate <=> Diphosphate + CDP-glucose (R00956, EC 2.7.7.33). Catalysed by glucose-1-phosphate cytidylyltransferase: IY59_10850.
  D-Glucose 1-phosphate => dTDP-glucose. dTTP + D-Glucose 1-phosphate <=> Diphosphate + dTDP-glucose (R02328, EC 2.7.7.24). Catalysed by glucose-1-phosphate thymidylyltransferase: IY59_10865.
  D-Mannose => D-Mannose 6-phosphate. Protein N(pi)-phospho-L-histidine + D-Mannose <=> Protein histidine + D-Mannose 6-phosphate (R02630, EC 2.7.1.191). Catalysed by mannose PTS system EIIAB component: IY59_06370; mannose PTS system EIIC component: IY59_06365; mannose PTS system EIID component: IY59_06360.
  D-Fructose => D-Fructose 6-phosphate. ATP + D-Fructose <=> ADP + D-Fructose 6-phosphate (R00760, EC 2.7.1.4). Catalysed by fructokinase: IY59_01960.
  D-Glucose => alpha-D-Glucose 6-phosphate. Protein N(pi)-phospho-L-histidine + D-Glucose <=> Protein histidine + alpha-D-Glucose 6-phosphate (R02738, EC 2.7.1.199). Catalysed by sugar PTS system EIIA component: IY59_12585; glucose PTS system EIICB or EIICBA component: IY59_09815.

## Modules complete in this genome
  UDP-Glc biosynthesis, Glc => UDP-Glc (M00549)
  UDP-Gal biosynthesis, Gal => UDP-Gal (M00554)
  UDP-GlcNAc biosynthesis, prokaryotes, Fru-6P => UDP-GlcNAc (M00909)
  UDP-MurNAc biosynthesis, Fru-6P => UDP-MurNAc (M00995)
  GDP-Man biosynthesis, Fru-6P => GDP-Man (M01000)
